MJR8396C (wtscott31/megasphaera-mjr8396c-gem): 2-oxoglutarate decarboxylation to succinyl-CoA
Organism: an organism or community that the file does not name
7 reactions and 1 gene.

1. pyruvate:NAD+ 2-oxidoreductase (CoA-acetylating) (rxn00154_c0), EC 1.8.1.4
   Pyruvate + NAD + CoA → CO2 + NADH + Acetyl-CoA  (cytosol)

2. glycine synthase (rxn00908_c0), EC 1.8.1.4
   NAD + Glycine + Tetrahydrofolate → CO2 + NH3 + NADH + 5-10-Methylenetetrahydrofolate  (cytosol)

3. Dihydrolipoamide:NAD+ oxidoreductase (rxn01241_c0), EC 1.8.1.4
   NAD + Dihydrolipoamide ⇌ H+ + NADH + Lipoamide  (cytosol)
   Genes: KQ958159_1_9

4. 2-oxoadipate dehydrogenase complex (rxn01418_c0), EC 1.8.1.4
   H+ + NAD + CoA + 2-Oxoadipate → CO2 + NADH + Glutaryl-CoA  (cytosol)
   Genes: KQ958159_1_9

5. dihydrolipoylprotein:NAD+ oxidoreductase (rxn06493_c0), EC 1.8.1.4
   NAD + Dihydrolipolprotein ⇌ H+ + NADH + Lipoylprotein  (cytosol)
   Genes: KQ958159_1_9

6. 2-Oxoglutarate dehydrogenase complex (rxn08094_c0), EC 1.8.1.4
   NAD + 2-Oxoglutarate + CoA → CO2 + NADH + Succinyl-CoA  (cytosol)
   Genes: KQ958159_1_9

7. enzyme N6-(dihydrolipoyl)lysine:NAD+ oxidoreductase (rxn15694_c0), EC 1.8.1.4
   NAD + Dihydrolipoamide-E ⇌ H+ + NADH + Enzyme N6-(lipoyl)lysine  (cytosol)
   Genes: KQ958159_1_9